Pathway: Microbial metabolism in diverse environments - Puccinia triticina (wheat leaf rust)
KEGG pathway ptrc01120
Organism: Puccinia triticina (wheat leaf rust) (Eukaryotes > Fungi > Basidiomycetes > Pucciniomycetes)
The steps and any description are KEGG's general ones. This genome's genes are matched to them by orthology.
Class: Pathway map

Pentose phosphate pathway, oxidative phase, glucose-6P => ribulose-5P (module M00006, complete in this genome):
(1) beta-D-Glucose 6-phosphate <=> D-Glucono-1,5-lactone 6-phosphate. beta-D-Glucose 6-phosphate + NADP+ <=> D-Glucono-1,5-lactone 6-phosphate + NADPH + H+ (R02736, EC 1.1.1.363, 1.1.1.49). Catalysed by glucose-6-phosphate 1-dehydrogenase: PtA15_5A471. Alternatively: beta-D-Glucose 6-phosphate + NAD+ <=> D-Glucono-1,5-lactone 6-phosphate + NADH + H+ (R10907, EC 1.1.1.363). Catalysed by glucose-6-phosphate 1-dehydrogenase: PtA15_5A471.
(2) D-Glucono-1,5-lactone 6-phosphate <=> 6-Phospho-D-gluconate. D-Glucono-1,5-lactone 6-phosphate + H2O <=> 6-Phospho-D-gluconate (R02035, EC 3.1.1.31). Catalysed by 6-phosphogluconolactonase: PtA15_17A136, PtA15_1A700.
(3) 6-Phospho-D-gluconate <=> D-Ribulose 5-phosphate. 6-Phospho-D-gluconate + NADP+ <=> D-Ribulose 5-phosphate + CO2 + NADPH + H+ (R01528, EC 1.1.1.44). Catalysed by 6-phosphogluconate dehydrogenase: PtA15_7A692, PtA15_9A595. Alternatively: 6-Phospho-D-gluconate + NAD+ <=> D-Ribulose 5-phosphate + CO2 + NADH + H+ (R10221, EC 1.1.1.343). Catalysed by 6-phosphogluconate dehydrogenase: PtA15_7A692, PtA15_9A595.

Pentose phosphate pathway (Pentose phosphate cycle) (module M00004, partly present):
(1) beta-D-Glucose 6-phosphate <=> D-Glucono-1,5-lactone 6-phosphate. Reaction R02736 (PtA15_5A471), as in step 1 of module M00006. Alternatively: Reaction R10907 (PtA15_5A471), as in step 1 of module M00006.
(2) D-Glucono-1,5-lactone 6-phosphate <=> 6-Phospho-D-gluconate. Reaction R02035 (PtA15_17A136, PtA15_1A700), as in step 2 of module M00006.
(3) 6-Phospho-D-gluconate <=> D-Ribulose 5-phosphate. Reaction R01528 (PtA15_7A692, PtA15_9A595), as in step 3 of module M00006. Alternatively: Reaction R10221 (PtA15_7A692, PtA15_9A595), as in step 3 of module M00006.
(4) D-Ribulose 5-phosphate <=> D-Xylulose 5-phosphate (R01529, EC 5.1.3.1). Catalysed by ribulose-phosphate 3-epimerase: PtA15_4A433.
(5) From the product of step 3: D-Ribulose 5-phosphate <=> D-Ribose 5-phosphate. D-Ribose 5-phosphate <=> D-Ribulose 5-phosphate (R01056, EC 5.3.1.6). Catalysed by ribose 5-phosphate isomerase A: PtA15_8A694.
(6) D-Ribose 5-phosphate + D-Xylulose 5-phosphate <=> Sedoheptulose 7-phosphate + D-Glyceraldehyde 3-phosphate. Reaction R01641. No gene is listed for this step.
(7) Sedoheptulose 7-phosphate + D-Glyceraldehyde 3-phosphate <=> D-Erythrose 4-phosphate + D-Fructose 6-phosphate (R08575, EC 2.2.1.2). Catalysed by transaldolase: PtA15_4A353, PtA15_4A355.
(8) D-Erythrose 4-phosphate + D-Xylulose 5-phosphate <=> D-Fructose 6-phosphate + D-Glyceraldehyde 3-phosphate. Reaction R01067. No gene is listed for this step.
(9) D-Fructose 6-phosphate <=> alpha-D-Glucose 6-phosphate. alpha-D-Glucose 6-phosphate <=> D-Fructose 6-phosphate (R13199, EC 5.3.1.9). Catalysed by glucose-6-phosphate isomerase: PtA15_13A218.
(10) alpha-D-Glucose 6-phosphate <=> beta-D-Glucose 6-phosphate (R02739, EC 5.1.3.15, 5.3.1.9). Catalysed by glucose-6-phosphate 1-epimerase: PtA15_13A391, PtA15_3A251; glucose-6-phosphate isomerase: PtA15_13A218.

Reductive pentose phosphate cycle (Calvin cycle) (module M00165, partly present):
(1) CO2 + D-Ribulose 1,5-bisphosphate <=> 3-Phospho-D-glycerate. Reaction R00024. No gene is listed for this step.
(2) 3-Phospho-D-glycerate <=> 3-Phospho-D-glyceroyl phosphate. ATP + 3-Phospho-D-glycerate <=> ADP + 3-Phospho-D-glyceroyl phosphate (R01512, EC 2.7.2.3). Catalysed by phosphoglycerate kinase: PtA15_4A510, PtA15_6A777.
(3) 3-Phospho-D-glyceroyl phosphate <=> D-Glyceraldehyde 3-phosphate. D-Glyceraldehyde 3-phosphate + Orthophosphate + NAD+ <=> 3-Phospho-D-glyceroyl phosphate + NADH + H+ (R01061, EC 1.2.1.12). Catalysed by glyceraldehyde 3-phosphate dehydrogenase (phosphorylating): PtA15_11A499.
(4) D-Glyceraldehyde 3-phosphate <=> Glycerone phosphate (R01015, EC 5.3.1.1). Catalysed by triosephosphate isomerase (TIM): PtA15_1A74.
(5) D-Glyceraldehyde 3-phosphate + Glycerone phosphate <=> D-Fructose 1,6-bisphosphate. D-Fructose 1,6-bisphosphate <=> Glycerone phosphate + D-Glyceraldehyde 3-phosphate (R01068, EC 4.1.2.13). Catalysed by fructose-bisphosphate aldolase, class II: PtA15_18A126, PtA15_7A464.
(6) D-Fructose 1,6-bisphosphate <=> D-Fructose 6-phosphate. D-Fructose 1,6-bisphosphate + H2O <=> D-Fructose 6-phosphate + Orthophosphate (R00762, EC 3.1.3.11). Catalysed by fructose-1,6-bisphosphatase I: PtA15_11A489.
(7) D-Fructose 6-phosphate + D-Glyceraldehyde 3-phosphate <=> D-Erythrose 4-phosphate + D-Xylulose 5-phosphate. Reaction R01067. No gene is listed for this step.
(8) D-Erythrose 4-phosphate + Glycerone phosphate <=> Sedoheptulose 1,7-bisphosphate. Sedoheptulose 1,7-bisphosphate <=> Glycerone phosphate + D-Erythrose 4-phosphate (R01829, EC 4.1.2.13). Catalysed by fructose-bisphosphate aldolase, class II: PtA15_18A126, PtA15_7A464.
(9) From the product of step 7: D-Erythrose 4-phosphate + D-Fructose 6-phosphate <=> Sedoheptulose 7-phosphate + D-Glyceraldehyde 3-phosphate. Reaction R08575 (PtA15_4A353, PtA15_4A355), as in step 7 of module M00004.
(10) From the product of step 8: Sedoheptulose 1,7-bisphosphate <=> Sedoheptulose 7-phosphate. Reaction R01845. No gene is listed for this step.
(11) Sedoheptulose 7-phosphate + D-Glyceraldehyde 3-phosphate <=> D-Ribose 5-phosphate + D-Xylulose 5-phosphate. Reaction R01641. No gene is listed for this step.
(12) D-Ribose 5-phosphate <=> D-Ribulose 5-phosphate. Reaction R01056 (PtA15_8A694), as in step 5 of module M00004.
(13) From the product of step 11: D-Xylulose 5-phosphate <=> D-Ribulose 5-phosphate. Reaction R01529 (PtA15_4A433), as in step 4 of module M00004.
(14) D-Ribulose 5-phosphate <=> D-Ribulose 1,5-bisphosphate. Reaction R01523. No gene is listed for this step.

C4-dicarboxylic acid cycle, phosphoenolpyruvate carboxykinase type (module M00170, partly present):
(1) Phosphoenolpyruvate <=> Oxaloacetate. Reaction R00345. No gene is listed for this step.
(2) Oxaloacetate <=> L-Aspartate. L-Aspartate + 2-Oxoglutarate <=> Oxaloacetate + L-Glutamate (R00355, EC 2.6.1.1). Catalysed by aspartate aminotransferase, cytoplasmic: PtA15_6A364; aspartate aminotransferase, mitochondrial: PtA15_3A190.
(3) L-Aspartate <=> Oxaloacetate. Reaction R00355 (PtA15_6A364, PtA15_3A190), as in step 2 of module M00170.
(4) Oxaloacetate <=> Phosphoenolpyruvate. ATP + Oxaloacetate <=> ADP + Phosphoenolpyruvate + CO2 (R00341, EC 4.1.1.49). Catalysed by phosphoenolpyruvate carboxykinase (ATP): PtA15_12A384, PtA15_9A329.

Further reactions:
* Acetyl-CoA <=> Malonyl-CoA. ATP + Acetyl-CoA + HCO3- <=> ADP + Orthophosphate + Malonyl-CoA (R00742, EC 6.4.1.2). Catalysed by acetyl-CoA carboxylase / biotin carboxylase 1: PtA15_14A52, PtA15_6A70.
* 3-Hydroxypropionyl-CoA <=> Propenoyl-CoA. 3-Hydroxypropionyl-CoA <=> Propenoyl-CoA + H2O (R03045, EC 4.2.1.17). Catalysed by enoyl-CoA hydratase: PtA15_7A633.
* Succinate <=> Fumarate. Quinone + Succinate <=> Hydroquinone + Fumarate (R02164, EC 1.3.5.1). Catalysed by succinate dehydrogenase (ubiquinone) flavoprotein subunit: PtA15_6A799; succinate dehydrogenase (ubiquinone) iron-sulfur subunit: PtA15_10A430; succinate dehydrogenase (ubiquinone) cytochrome b560 subunit: PtA15_10A173; succinate dehydrogenase (ubiquinone) membrane anchor subunit: PtA15_2A198.
* Fumarate <=> (S)-Malate. (S)-Malate <=> Fumarate + H2O (R01082, EC 4.2.1.2). Catalysed by fumarate hydratase, class II: PtA15_2A791, PtA15_3A864.
* Crotonoyl-CoA <=> (S)-3-Hydroxybutanoyl-CoA. (S)-3-Hydroxybutanoyl-CoA <=> Crotonoyl-CoA + H2O (R03026, EC 4.2.1.17). Catalysed by enoyl-CoA hydratase: PtA15_7A633.
* (S)-3-Hydroxybutanoyl-CoA <=> Acetoacetyl-CoA. (S)-3-Hydroxybutanoyl-CoA + NAD+ <=> Acetoacetyl-CoA + NADH + H+ (R01975, EC 1.1.1.35). Catalysed by 3-hydroxyacyl-CoA dehydrogenase: PtA15_9A50.
* Acetoacetyl-CoA <=> Acetyl-CoA. 2 Acetyl-CoA <=> CoA + Acetoacetyl-CoA (R00238, EC 2.3.1.9). Catalysed by acetyl-CoA C-acetyltransferase: PtA15_18A17, PtA15_6A290, PtA15_9A12.
* Pyruvate <=> Oxaloacetate. ATP + Pyruvate + HCO3- <=> ADP + Orthophosphate + Oxaloacetate (R00344, EC 6.4.1.1). Catalysed by pyruvate carboxylase: PtA15_6A346, PtA15_6A833.
* Oxaloacetate <=> (S)-Malate. (S)-Malate + NAD+ <=> Oxaloacetate + NADH + H+ (R00342, EC 1.1.1.37). Catalysed by malate dehydrogenase: PtA15_11A571, PtA15_9A43.
* 2-Oxoglutarate <=> Isocitrate. Isocitrate + NADP+ <=> 2-Oxoglutarate + CO2 + NADPH + H+ (R00267, EC 1.1.1.42). Catalysed by isocitrate dehydrogenase: PtA15_6A287.
* Isocitrate <=> cis-Aconitate. Isocitrate <=> cis-Aconitate + H2O (R01900, EC 4.2.1.3). Catalysed by aconitate hydratase: PtA15_1A737.
* cis-Aconitate <=> Citrate. Citrate <=> cis-Aconitate + H2O (R01325, EC 4.2.1.3). Catalysed by aconitate hydratase: PtA15_1A737.
* Citrate <=> Acetyl-CoA. ATP + Citrate + CoA <=> ADP + Orthophosphate + Acetyl-CoA + Oxaloacetate (R00352, EC 2.3.3.8). Catalysed by ATP citrate (pro-S)-lyase: PtA15_5A251, PtA15_5A258.
* 2-Oxoglutarate + Acetyl-CoA <=> (R)-2-Hydroxybutane-1,2,4-tricarboxylate. Acetyl-CoA + H2O + 2-Oxoglutarate <=> (R)-2-Hydroxybutane-1,2,4-tricarboxylate + CoA (R00271, EC 2.3.3.14). Catalysed by homocitrate synthase: PtA15_10A706.
* (R)-2-Hydroxybutane-1,2,4-tricarboxylate <=> (Z)-But-1-ene-1,2,4-tricarboxylate. (R)-2-Hydroxybutane-1,2,4-tricarboxylate <=> (Z)-But-1-ene-1,2,4-tricarboxylate + H2O (R03444, EC 4.2.1.-). Catalysed by homoaconitase: PtA15_12A54.
* (Z)-But-1-ene-1,2,4-tricarboxylate <=> Homoisocitrate. Homoisocitrate <=> (Z)-But-1-ene-1,2,4-tricarboxylate + H2O (R04371, EC 4.2.1.36). Catalysed by homoaconitate hydratase: PtA15_8A618.
* Homoisocitrate <=> 2-Oxoadipate. Homoisocitrate + NAD+ <=> 2-Oxoadipate + CO2 + NADH + H+ (R01934, EC 1.1.1.87). Catalysed by homoisocitrate dehydrogenase: PtA15_18A53.
* Oxaloacetate + Acetyl-CoA <=> Citrate. Citrate + CoA <=> Acetyl-CoA + H2O + Oxaloacetate (R00351, EC 2.3.3.1, 2.3.3.5). Catalysed by citrate synthase: PtA15_5A735; 2-methylcitrate synthase: PtA15_9A8.
* Isocitrate <=> Oxalosuccinate. Isocitrate + NADP+ <=> Oxalosuccinate + NADPH + H+ (R01899, EC 1.1.1.42). Catalysed by isocitrate dehydrogenase: PtA15_6A287.
* Oxalosuccinate <=> 2-Oxoglutarate. Oxalosuccinate <=> 2-Oxoglutarate + CO2 (R00268, EC 1.1.1.42). Catalysed by isocitrate dehydrogenase: PtA15_6A287.
* 5-Oxopentanoate <=> Glutarate. 5-Oxopentanoate + NAD+ + H2O <=> Glutarate + NADH + H+ (R02401, EC 1.2.1.20). Catalysed by succinate-semialdehyde dehydrogenase / glutarate-semialdehyde dehydrogenase: PtA15_4A15.
* Glutaryl-CoA <=> Crotonoyl-CoA. Glutaryl-CoA + Electron-transferring flavoprotein <=> Crotonoyl-CoA + Reduced electron-transferring flavoprotein + CO2 (R02488, EC 1.3.8.6). Catalysed by glutaryl-CoA dehydrogenase: PtA15_4A282.
* Glycine <=> L-Serine. 5,10-Methylenetetrahydrofolate + Glycine + H2O <=> Tetrahydrofolate + L-Serine (R00945, EC 2.1.2.1). Catalysed by glycine hydroxymethyltransferase: PtA15_13A166, PtA15_3A581.
* L-Serine <=> Hydroxypyruvate. L-Serine + Glyoxylate <=> Hydroxypyruvate + Glycine (R00588, EC 2.6.1.45). Catalysed by alanine-glyoxylate transaminase / serine-glyoxylate transaminase / serine-pyruvate transaminase: PtA15_10A381.
* 2-Phospho-D-glycerate <=> Phosphoenolpyruvate. 2-Phospho-D-glycerate <=> Phosphoenolpyruvate + H2O (R00658, EC 4.2.1.11). Catalysed by enolase 1/2/3: PtA15_8A535.
* 5-Carboxy-2-pentenoyl-CoA <=> (3S)-3-Hydroxyadipyl-CoA. 5-Carboxy-2-pentenoyl-CoA + H2O <=> (3S)-3-Hydroxyadipyl-CoA (R06942, EC 4.2.1.17). Catalysed by enoyl-CoA hydratase: PtA15_7A633.
* (3S)-3-Hydroxyadipyl-CoA <=> 3-Oxoadipyl-CoA. (3S)-3-Hydroxyadipyl-CoA + NAD+ <=> 3-Oxoadipyl-CoA + NADH + H+ (R06941, EC 1.1.1.157, 1.1.1.35). Catalysed by 3-hydroxyacyl-CoA dehydrogenase: PtA15_9A50; 3-hydroxybutyryl-CoA dehydrogenase: PtA15_5A693.
* Pyruvate <=> L-Alanine. L-Alanine + 2-Oxoglutarate <=> Pyruvate + L-Glutamate (R00258, EC 2.6.1.2). Catalysed by alanine transaminase: PtA15_13A272.
* Acetate <=> Acetyl-CoA. ATP + Acetate + CoA <=> AMP + Diphosphate + Acetyl-CoA (R00235, EC 6.2.1.1). Catalysed by acetyl-CoA synthetase: PtA15_17A305.
* Formate + Tetrahydrofolate <=> 10-Formyltetrahydrofolate. Tetrahydrofolate + Formate + ATP <=> ADP + Orthophosphate + 10-Formyltetrahydrofolate (R00943, EC 6.3.4.3). Catalysed by methylenetetrahydrofolate dehydrogenase (NADP+) / methenyltetrahydrofolate cyclohydrolase / formyltetrahydrofolate synthetase: PtA15_7A773.
* 10-Formyltetrahydrofolate <=> 5,10-Methenyltetrahydrofolate. 5,10-Methenyltetrahydrofolate + H2O <=> 10-Formyltetrahydrofolate + H+ (R01655, EC 3.5.4.9). Catalysed by methylenetetrahydrofolate dehydrogenase (NADP+) / methenyltetrahydrofolate cyclohydrolase / formyltetrahydrofolate synthetase: PtA15_7A773.
* 5,10-Methenyltetrahydrofolate <=> 5,10-Methylenetetrahydrofolate. 5,10-Methylenetetrahydrofolate + NADP+ <=> 5,10-Methenyltetrahydrofolate + NADPH (R01220, EC 1.5.1.5). Catalysed by methylenetetrahydrofolate dehydrogenase (NADP+) / methenyltetrahydrofolate cyclohydrolase / formyltetrahydrofolate synthetase: PtA15_7A773.
* (2R)-3-Sulfolactate <=> 3-Sulfopyruvate. (2R)-3-Sulfolactate + NAD+ <=> 3-Sulfopyruvate + NADH + H+ (R07136, EC 1.1.1.37). Catalysed by malate dehydrogenase: PtA15_11A571, PtA15_9A43.
* L-Aspartate <=> 4-Phospho-L-aspartate. ATP + L-Aspartate <=> ADP + 4-Phospho-L-aspartate (R00480, EC 2.7.2.4). Catalysed by aspartate kinase: PtA15_14A154, PtA15_14A6.
* 4-Phospho-L-aspartate <=> L-Aspartate 4-semialdehyde. L-Aspartate 4-semialdehyde + Orthophosphate + NADP+ <=> 4-Phospho-L-aspartate + NADPH + H+ (R02291, EC 1.2.1.11). Catalysed by aspartate-semialdehyde dehydrogenase: PtA15_5A743.
* 3-Oxopropanoate <=> Acetyl-CoA. 3-Oxopropanoate + CoA + NAD+ <=> Acetyl-CoA + CO2 + NADH + H+ (R00705, EC 1.2.1.18, 1.2.1.27). Catalysed by malonate-semialdehyde dehydrogenase (acetylating) / methylmalonate-semialdehyde dehydrogenase: PtA15_3A210.
* 3-Oxopropanoate <=> Acetyl-CoA. 3-Oxopropanoate + CoA + NADP+ <=> Acetyl-CoA + CO2 + NADPH + H+ (R00706, EC 1.2.1.18). Catalysed by malonate-semialdehyde dehydrogenase (acetylating) / methylmalonate-semialdehyde dehydrogenase: PtA15_3A210.
* Glycerone <=> Glycerone phosphate. ATP + Glycerone <=> ADP + Glycerone phosphate (R01011, EC 2.7.1.29). Catalysed by triose/dihydroxyacetone kinase / FAD-AMP lyase (cyclizing): PtA15_4A867.
* D-Fructose 6-phosphate <=> D-Fructose 1,6-bisphosphate. ATP + D-Fructose 6-phosphate <=> ADP + D-Fructose 1,6-bisphosphate (R00756, EC 2.7.1.11). Catalysed by 6-phosphofructokinase 1: PtA15_15A22.
* (S)-Malate <=> Pyruvate + CO2. (S)-Malate + NADP+ <=> Pyruvate + CO2 + NADPH + H+ (R00216, EC 1.1.1.40). Catalysed by malate dehydrogenase (oxaloacetate-decarboxylating)(NADP+): PtA15_1A160.
* 2-Methylcitrate <=> (Z)-But-2-ene-1,2,3-tricarboxylate. 2-Methylcitrate <=> (Z)-But-2-ene-1,2,3-tricarboxylate + H2O (R04424, EC 4.2.1.79). Catalysed by 2-methylcitrate dehydratase: PtA15_12A456.
* Acetaldehyde <=> Acetate. Acetaldehyde + NAD+ + H2O <=> Acetate + NADH + H+ (R00710, EC 1.2.1.3). Catalysed by aldehyde dehydrogenase (NAD+): PtA15_2A102, PtA15_2A104, PtA15_5A532; aldehyde dehydrogenase family 7 member A1: PtA15_1A415.
* 3-Hydroxypropanoate <=> 3-Oxopropanoate. 3-Hydroxypropanoate + NAD+ <=> 3-Oxopropanoate + NADH + H+ (R01608, EC 1.1.1.59). Catalysed by 3-hydroxyisobutyrate/3-hydroxypropionate dehydrogenase: PtA15_9A663.
* Succinate <=> Succinyl-CoA. ITP + Succinate + CoA <=> IDP + Orthophosphate + Succinyl-CoA (R00727, EC 6.2.1.4). Catalysed by succinyl-CoA synthetase alpha subunit: PtA15_1A334; succinyl-CoA synthetase beta subunit: PtA15_5A533.
* (S)-Malate <=> Glyoxylate. (S)-Malate + CoA <=> Acetyl-CoA + H2O + Glyoxylate (R00472, EC 2.3.3.9). Catalysed by malate synthase: PtA15_16A128.
* Pyruvate <=> Phosphoenolpyruvate. ATP + Pyruvate <=> ADP + Phosphoenolpyruvate (R00200, EC 2.7.1.40). Catalysed by pyruvate kinase: PtA15_4A377.
* Pyruvate <=> Acetyl-CoA. Pyruvate + CoA + NAD+ <=> Acetyl-CoA + CO2 + NADH + H+ (R00209, EC 1.2.1.104). Catalysed by pyruvate dehydrogenase E1 component subunit alpha: PtA15_16A380; pyruvate dehydrogenase E1 component subunit beta: PtA15_4A3; dihydrolipoyl dehydrogenase: PtA15_14A428; pyruvate dehydrogenase E2 component (dihydrolipoyllysine-residue acetyltransferase): PtA15_3A156.
* Succinate semialdehyde <=> Succinate. Succinate semialdehyde + NAD+ + H2O <=> Succinate + NADH + H+ (R00713, EC 1.2.1.16). Catalysed by succinate-semialdehyde dehydrogenase / glutarate-semialdehyde dehydrogenase: PtA15_4A15.
* Succinate semialdehyde <=> Succinate. Succinate semialdehyde + NADP+ + H2O <=> Succinate + NADPH + H+ (R00714, EC 1.2.1.16, 1.2.1.79). Catalysed by succinate-semialdehyde dehydrogenase / glutarate-semialdehyde dehydrogenase: PtA15_4A15.
* (S)-3-Hydroxybutanoyl-CoA <=> Acetoacetyl-CoA. (S)-3-Hydroxybutanoyl-CoA + NADP+ <=> Acetoacetyl-CoA + NADPH + H+ (R01976, EC 1.1.1.157). Catalysed by 3-hydroxybutyryl-CoA dehydrogenase: PtA15_5A693.
* L-Glutamate <=> L-Glutamine. 2 L-Glutamate + NAD+ <=> L-Glutamine + 2-Oxoglutarate + NADH + H+ (R00093, EC 1.4.1.14). Catalysed by glutamate synthase (NADH): PtA15_6A702.
* L-Glutamate <=> 2-Oxoglutarate. L-Glutamate + NAD+ + H2O <=> 2-Oxoglutarate + Ammonia + NADH + H+ (R00243, EC 1.4.1.2). Catalysed by glutamate dehydrogenase: PtA15_8A67.
* 2-Oxoglutarate <=> Succinyl-CoA. 2-Oxoglutarate + CoA + NAD+ <=> Succinyl-CoA + CO2 + NADH + H+ (R08549, EC 1.2.1.105). Catalysed by 2-oxoglutarate dehydrogenase E1 component: PtA15_12A244, PtA15_2A741; dihydrolipoyl dehydrogenase: PtA15_14A428; 2-oxoglutarate dehydrogenase E2 component (dihydrolipoamide succinyltransferase): PtA15_11A354.
* L-Glutamate <=> 4-Aminobutanoate. L-Glutamate <=> 4-Aminobutanoate + CO2 (R00261, EC 4.1.1.15). Catalysed by glutamate decarboxylase: PtA15_13A517.
* 4-Aminobutanoate <=> Succinate semialdehyde. 4-Aminobutanoate + 2-Oxoglutarate <=> Succinate semialdehyde + L-Glutamate (R01648, EC 2.6.1.19). Catalysed by 4-aminobutyrate aminotransferase / (S)-3-amino-2-methylpropionate transaminase: PtA15_11A87.
* L-Glutamate <=> L-Glutamyl-tRNA(Glu). tRNA(Glu) + L-Glutamate + ATP <=> L-Glutamyl-tRNA(Glu) + Diphosphate + AMP (R05578, EC 6.1.1.17). Catalysed by glutamyl-tRNA synthetase: PtA15_16A340, PtA15_16A346, PtA15_7A816.
* 5-Aminolevulinate <=> Porphobilinogen. 2 5-Aminolevulinate <=> Porphobilinogen + 2 H2O (R00036, EC 4.2.1.24). Catalysed by porphobilinogen synthase: PtA15_10A608, PtA15_17A340.
* Porphobilinogen <=> Hydroxymethylbilane. 4 Porphobilinogen + H2O <=> Hydroxymethylbilane + 4 Ammonia (R00084, EC 2.5.1.61). Catalysed by hydroxymethylbilane synthase: PtA15_7A575.
* Isocitrate <=> Glyoxylate. Isocitrate <=> Succinate + Glyoxylate (R00479, EC 4.1.3.1). Catalysed by isocitrate/methylisocitrate lyase: PtA15_11A360, PtA15_3A447, PtA15_3A618.
* Isocitrate <=> 2-Oxoglutarate. Isocitrate + NAD+ <=> 2-Oxoglutarate + CO2 + NADH + H+ (R00709, EC 1.1.1.41). Catalysed by isocitrate dehydrogenase (NAD+): PtA15_4A64, PtA15_4A65.
* 3-Phospho-D-glycerate <=> 3-Phosphonooxypyruvate. 3-Phospho-D-glycerate + NAD+ <=> 3-Phosphonooxypyruvate + NADH + H+ (R01513, EC 1.1.1.95). Catalysed by D-3-phosphoglycerate dehydrogenase / 2-oxoglutarate reductase: PtA15_3A687.
* D-Ribose 5-phosphate <=> 5-Phospho-alpha-D-ribose 1-diphosphate. ATP + D-Ribose 5-phosphate <=> AMP + 5-Phospho-alpha-D-ribose 1-diphosphate (R01049, EC 2.7.6.1). Catalysed by ribose-phosphate pyrophosphokinase: PtA15_11A467, PtA15_12A332, PtA15_16A75.
* L-Pipecolate <=> (S)-2,3,4,5-Tetrahydropyridine-2-carboxylate. L-Pipecolate + Oxygen <=> (S)-2,3,4,5-Tetrahydropyridine-2-carboxylate + Hydrogen peroxide (R02204, EC 1.5.3.7). Catalysed by sarcosine oxidase / L-pipecolate oxidase: PtA15_12A491.
* L-2-Aminoadipate 6-semialdehyde <=> L-2-Aminoadipate. L-2-Aminoadipate 6-semialdehyde + NAD+ + H2O <=> L-2-Aminoadipate + NADH + H+ (R03102, EC 1.2.1.31). Catalysed by aldehyde dehydrogenase family 7 member A1: PtA15_1A415.
* L-2-Aminoadipate 6-semialdehyde <=> L-2-Aminoadipate. L-2-Aminoadipate 6-semialdehyde + NADP+ + H2O <=> L-2-Aminoadipate + NADPH + H+ (R03103, EC 1.2.1.31). Catalysed by aldehyde dehydrogenase family 7 member A1: PtA15_1A415.
* Hydrogen sulfide + O-Acetyl-L-serine <=> Acetate + L-Cysteine. O-Acetyl-L-serine + Hydrogen sulfide <=> L-Cysteine + Acetate (R00897, EC 2.5.1.47). Catalysed by cysteine synthase: PtA15_12A293, PtA15_12A297, PtA15_13A219.
* L-Serine <=> 5,10-Methylenetetrahydromethanopterin. L-Serine + 5,6,7,8-Tetrahydromethanopterin <=> 5,10-Methylenetetrahydromethanopterin + Glycine + H2O (R09099, EC 2.1.2.1). Catalysed by glycine hydroxymethyltransferase: PtA15_13A166, PtA15_3A581.
* 2-Phospho-D-glycerate <=> 3-Phospho-D-glycerate (R01518, EC 5.4.2.11). Catalysed by 2,3-bisphosphoglycerate-dependent phosphoglycerate mutase: PtA15_15A375; 2,3-bisphosphoglycerate-dependent phosphoglycerate mutase: PtA15_8A10.
* alpha-D-Glucose 6-phosphate <=> beta-D-Fructose 6-phosphate (R02740, EC 5.3.1.9). Catalysed by glucose-6-phosphate isomerase: PtA15_13A218.
* 3-Fumarylpyruvate <=> Fumarate + Pyruvate. 3-Fumarylpyruvate + H2O <=> Fumarate + Pyruvate (R01085, EC 3.7.1.5). Catalysed by acylpyruvate hydrolase: PtA15_1A713.
* Benzoate <=> 4-Hydroxybenzoate. Benzoate + [Reduced NADPH---hemoprotein reductase] + Oxygen <=> 4-Hydroxybenzoate + [Oxidized NADPH---hemoprotein reductase] + H2O (R01295, EC 1.14.14.92). Catalysed by benzoate 4-monooxygenase: PtA15_10A238.
* S-(Hydroxymethyl)glutathione <=> S-Formylglutathione. S-(Hydroxymethyl)glutathione + NAD+ <=> S-Formylglutathione + NADH + H+ (R06983, EC 1.1.1.284). Catalysed by S-(hydroxymethyl)glutathione dehydrogenase / alcohol dehydrogenase: PtA15_15A77.
* 5-Methyltetrahydrofolate <=> 5,10-Methylenetetrahydrofolate. 5-Methyltetrahydrofolate + NADP+ <=> 5,10-Methylenetetrahydrofolate + NADPH + H+ (R01224, EC 1.5.1.53). Catalysed by methylenetetrahydrofolate reductase (NADPH): PtA15_14A138, PtA15_17A7.
* Urate <=> 5-Hydroxyisourate. Urate + Oxygen + H2O <=> 5-Hydroxyisourate + Hydrogen peroxide (R02106, EC 1.7.3.3). Catalysed by urate oxidase: PtA15_11A497.
* (S)-Allantoin <=> Allantoate. (S)-Allantoin + H2O <=> Allantoate (R02425, EC 3.5.2.5). Catalysed by allantoinase: PtA15_2A354.
* Allantoate <=> (S)-Ureidoglycolate + Urea. Allantoate + H2O <=> (S)-Ureidoglycolate + Urea (R02422, EC 3.5.3.4). Catalysed by allantoicase: PtA15_7A759.
* Urea <=> HCO3- + Ammonia. Urea + 2 H2O <=> HCO3- + 2 Ammonia (R13420, EC 3.5.1.5). Catalysed by urease: PtA15_9A327.
* Ammonia <=> L-Glutamine. ATP + L-Glutamate + Ammonia <=> ADP + Orthophosphate + L-Glutamine (R00253, EC 6.3.1.2). Catalysed by glutamine synthetase: PtA15_16A127, PtA15_6A569.
* 1,3,7-Trimethyluric acid <=> 3,6,8-Trimethylallantoin. 1,3,7-Trimethyluric acid + Oxygen + 2 H2O <=> 3,6,8-Trimethylallantoin + CO2 + Hydrogen peroxide (R07981, EC 1.7.3.3). Catalysed by urate oxidase: PtA15_11A497.
* 3'-Phosphoadenylyl sulfate <=> Adenylyl sulfate. 3'-Phosphoadenylyl sulfate + H2O <=> Adenylyl sulfate + Orthophosphate (R00508, EC 3.1.3.7). Catalysed by 3'(2'), 5'-bisphosphate nucleotidase: PtA15_7A685.
* O-Succinyl-L-homoserine + Hydrogen sulfide <=> L-Homocysteine + Succinate (R01288, EC 2.5.1.48). Catalysed by cystathionine gamma-synthase: PtA15_14A448.
* Thiosulfate <=> Sulfite. Thiosulfate + Cyanide ion <=> Sulfite + Thiocyanate (R01931, EC 2.8.1.1). Catalysed by thiosulfate/3-mercaptopyruvate sulfurtransferase: PtA15_13A352, PtA15_13A353, PtA15_7A327.
* D-Glucose 1-phosphate <=> UDP-glucose. UTP + D-Glucose 1-phosphate <=> Diphosphate + UDP-glucose (R00289, EC 2.7.7.9). Catalysed by UTP--glucose-1-phosphate uridylyltransferase: PtA15_4A19.
* UDP-glucose <=> UDP-glucuronate. UDP-glucose + H2O + 2 NAD+ <=> UDP-glucuronate + 2 NADH + 2 H+ (R00286, EC 1.1.1.22). Catalysed by UDPglucose 6-dehydrogenase: PtA15_12A12.
* Ethanol <=> Acetaldehyde. Ethanol + NAD+ <=> Acetaldehyde + NADH + H+ (R00754, EC 1.1.1.1). Catalysed by S-(hydroxymethyl)glutathione dehydrogenase / alcohol dehydrogenase: PtA15_15A77.
* D-Fructose 1-phosphate <=> Glycerone phosphate. D-Fructose 1-phosphate <=> Glycerone phosphate + D-Glyceraldehyde (R02568, EC 4.1.2.13). Catalysed by fructose-bisphosphate aldolase, class II: PtA15_18A126, PtA15_7A464.
* alpha-D-Glucose <=> beta-D-Glucose (R01602, EC 5.1.3.3). Catalysed by aldose 1-epimerase: PtA15_17A95, PtA15_3A911.
* beta-D-Glucose <=> beta-D-Glucose 6-phosphate. ATP + beta-D-Glucose <=> ADP + beta-D-Glucose 6-phosphate (R01600, EC 2.7.1.1). Catalysed by hexokinase: PtA15_18A318, PtA15_5A346.
* alpha-D-Glucose <=> alpha-D-Glucose 6-phosphate. ATP + alpha-D-Glucose <=> ADP + alpha-D-Glucose 6-phosphate (R01786, EC 2.7.1.1). Catalysed by hexokinase: PtA15_18A318, PtA15_5A346.
* D-Glucose 1-phosphate <=> alpha-D-Glucose 6-phosphate (R00959, EC 5.4.2.2). Catalysed by phosphoglucomutase: PtA15_5A461.
* Pyridoxine <=> Pyridoxal. Pyridoxine + NADP+ <=> Pyridoxal + NADPH + H+ (R01708, EC 1.1.1.65). Catalysed by pyridoxine 4-dehydrogenase: PtA15_12A57.
* Pyridoxamine <=> Pyridoxal. Pyridoxamine + H2O + Oxygen <=> Pyridoxal + Ammonia + Hydrogen peroxide (R01710, EC 1.4.3.5). Catalysed by pyridoxamine 5'-phosphate oxidase: PtA15_12A223, PtA15_9A513.
* Pyridoxine <=> Pyridoxal. Pyridoxine + Oxygen <=> Pyridoxal + Hydrogen peroxide (R01711, EC 1.4.3.5). Catalysed by pyridoxamine 5'-phosphate oxidase: PtA15_12A223, PtA15_9A513.
* L-Homoserine <=> O-Phospho-L-homoserine. ATP + L-Homoserine <=> ADP + O-Phospho-L-homoserine (R01771, EC 2.7.1.39). Catalysed by homoserine kinase: PtA15_4A570.
* O-Phospho-L-homoserine <=> L-Threonine. O-Phospho-L-homoserine + H2O <=> L-Threonine + Orthophosphate (R01466, EC 4.2.3.1). Catalysed by threonine synthase: PtA15_10A105.
* L-Threonine <=> Glycine. L-Threonine <=> Glycine + Acetaldehyde (R00751, EC 4.1.2.48). Catalysed by threonine aldolase: PtA15_4A359.
* L-Homoserine <=> L-Aspartate 4-semialdehyde. L-Homoserine + NAD+ <=> L-Aspartate 4-semialdehyde + NADH + H+ (R01773, EC 1.1.1.3). Catalysed by homoserine dehydrogenase: PtA15_8A250.
* L-Homoserine <=> L-Aspartate 4-semialdehyde. L-Homoserine + NADP+ <=> L-Aspartate 4-semialdehyde + NADPH + H+ (R01775, EC 1.1.1.3). Catalysed by homoserine dehydrogenase: PtA15_8A250.
* L-Homoserine <=> O-Succinyl-L-homoserine. Succinyl-CoA + L-Homoserine <=> CoA + O-Succinyl-L-homoserine (R01777, EC 2.3.1.46). Catalysed by homoserine O-acetyltransferase/O-succinyltransferase: PtA15_17A385, PtA15_7A662, PtA15_8A662.
* Pectin <=> Pectate. Pectin + n H2O <=> n Methanol + Pectate (R02362, EC 3.1.1.11). Catalysed by pectinesterase: PtA15_12A347, PtA15_3A721, PtA15_3A722, PtA15_3A733, PtA15_4A100, PtA15_9A399.
* Pectate <=> Digalacturonate. Pectate + H2O <=> Digalacturonate + Pectate (R02360, EC 3.2.1.15). Catalysed by polygalacturonase: PtA15_7A767.
* 3-Hydroxy-3-(4-methylpent-3-en-1-yl)glutaryl-CoA <=> 7-Methyl-3-oxo-6-octenoyl-CoA. 3-Hydroxy-3-(4-methylpent-3-en-1-yl)glutaryl-CoA <=> 7-Methyl-3-oxo-6-octenoyl-CoA + Acetate (R08090, EC 4.1.3.4). Catalysed by hydroxymethylglutaryl-CoA lyase: PtA15_5A917.
* 3-Hydroxy-5-methylhex-4-enoyl-CoA <=> 5-Methyl-3-oxo-4-hexenoyl-CoA. 3-Hydroxy-5-methylhex-4-enoyl-CoA + NAD+ <=> 5-Methyl-3-oxo-4-hexenoyl-CoA + NADH + H+ (R08094, EC 1.1.1.35). Catalysed by 3-hydroxyacyl-CoA dehydrogenase: PtA15_9A50.
* O-Phospho-L-serine <=> 3-Phosphonooxypyruvate. O-Phospho-L-serine + 2-Oxoglutarate <=> 3-Phosphonooxypyruvate + L-Glutamate (R04173, EC 2.6.1.52). Catalysed by phosphoserine aminotransferase: PtA15_17A358.
* Chloroacetaldehyde <=> Chloroacetic acid. Chloroacetaldehyde + NAD+ + H2O <=> Chloroacetic acid + NADH + H+ (R05286, EC 1.2.1.3). Catalysed by aldehyde dehydrogenase (NAD+): PtA15_2A102, PtA15_2A104, PtA15_5A532.
* trans-3-Chloro-2-propene-1-ol <=> trans-3-Chloroallyl aldehyde. trans-3-Chloro-2-propene-1-ol + NAD+ <=> trans-3-Chloroallyl aldehyde + NADH + H+ (R05233, EC 1.1.1.1). Catalysed by S-(hydroxymethyl)glutathione dehydrogenase / alcohol dehydrogenase: PtA15_15A77.
* trans-3-Chloroallyl aldehyde <=> trans-3-Chloroacrylic acid. trans-3-Chloroallyl aldehyde + H2O <=> trans-3-Chloroacrylic acid + 2 H+ (R05237, EC 1.2.1.3). Catalysed by aldehyde dehydrogenase (NAD+): PtA15_2A102, PtA15_2A104, PtA15_5A532.
* cis-3-Chloro-2-propene-1-ol <=> cis-3-Chloroallyl aldehyde. cis-3-Chloro-2-propene-1-ol + NAD+ <=> cis-3-Chloroallyl aldehyde + NADH + H+ (R05234, EC 1.1.1.1). Catalysed by S-(hydroxymethyl)glutathione dehydrogenase / alcohol dehydrogenase: PtA15_15A77.
* cis-3-Chloroallyl aldehyde <=> cis-3-Chloroacrylic acid. cis-3-Chloroallyl aldehyde + H2O <=> cis-3-Chloroacrylic acid + 2 H+ (R05238, EC 1.2.1.3). Catalysed by aldehyde dehydrogenase (NAD+): PtA15_2A102, PtA15_2A104, PtA15_5A532.
* 1-Hydroxymethylnaphthalene <=> 1-Naphthaldehyde. 1-Hydroxymethylnaphthalene + NAD+ <=> 1-Naphthaldehyde + NADH + H+ (R06917, EC 1.1.1.1). Catalysed by S-(hydroxymethyl)glutathione dehydrogenase / alcohol dehydrogenase: PtA15_15A77.
* (2-Naphthyl)methanol <=> 2-Naphthaldehyde. (2-Naphthyl)methanol + NAD+ <=> 2-Naphthaldehyde + NADH + H+ (R06927, EC 1.1.1.1). Catalysed by S-(hydroxymethyl)glutathione dehydrogenase / alcohol dehydrogenase: PtA15_15A77.

Other genes on the map:
* PtA15_7A660: uncharacterized protein [K18107; EC 1.1.1.372]

Modules complete in this genome:
* Pentose phosphate pathway, oxidative phase, glucose-6P => ribulose-5P (M00006)
